Galactose metabolism in an organism or community that the file does not name
Subsystem of bin78.mdl (vicru93/Community-scale-metabolic-modelling-in-AD), a genome-scale metabolic model of an organism or community that the file does not name. It holds 5 reactions and 4 genes.
The model file names no subsystems; reactions are grouped by the subsystem or pathway that their identifiers have in BiGG, VMH, KEGG or MetaCyc, so a group may be only a fragment of its pathway.

reaction | equation | compartment | EC | gene rule | PMID
rxn02316_c0: UTP:D-Tagatose 6-phosphate 1-phosphotransferase | UTP + D-Tagatose 6-phosphate → UDP + H+ + D-Tagatose 1,6-biphosphate | cytosol | 2.7.1.11 | bin78.fa_assembly.RAST.CDS.715_mRNA and bin78.fa_assembly.RAST.CDS.715 | -
rxn02314_c0: ATP:D-tagatose-6-phosphate 1-phosphotransferase | ATP + D-Tagatose 6-phosphate ⇌ ADP + H+ + D-Tagatose 1,6-biphosphate | cytosol | 2.7.1.144, 2.7.1.11, 2.7.1.56 | bin78.fa_assembly.RAST.CDS.715_mRNA and bin78.fa_assembly.RAST.CDS.715 | -
rxn02317_c0: ITP:D-Tagatose 6-phosphate 1-phosphotransferase | ITP + D-Tagatose 6-phosphate ⇌ H+ + IDP + D-Tagatose 1,6-biphosphate | cytosol | 2.7.1.11 | bin78.fa_assembly.RAST.CDS.715_mRNA and bin78.fa_assembly.RAST.CDS.715 | -
rxn02315_c0: CTP:D-Tagatose 6-phosphate 1-phosphotransferase | CTP + D-Tagatose 6-phosphate → H+ + CDP + D-Tagatose 1,6-biphosphate | cytosol | 2.7.1.11 | bin78.fa_assembly.RAST.CDS.715_mRNA and bin78.fa_assembly.RAST.CDS.715 | -
rxn00214_c0: UDPglucose 4-epimerase | UDP-glucose ⇌ UDP-galactose | cytosol | 5.1.3.2 | bin78.fa_assembly.RAST.CDS.1094 and bin78.fa_assembly.RAST.CDS.1094_mRNA | -